A KEGG organism pathway
Organism: Salmonella enterica subsp. enterica serovar Heidelberg SL476 (Prokaryotes > Bacteria > Enterobacteria > Salmonella) (part 8 of 9)
Projected from a reference pathway through KEGG orthologs, so not all of it need apply to this organism.

Further reactions
L-Xylulose <=> L-Xylulose 1-phosphate. ATP + L-Xylulose <=> ADP + L-Xylulose 1-phosphate (R01902, EC 2.7.1.5). Catalysed by rhamnulokinase: rhaB (SeHA_C4376).
L-Xylulose 1-phosphate <=> Glycolaldehyde. L-Xylulose 1-phosphate <=> Glycerone phosphate + Glycolaldehyde (R01785, EC 4.1.2.19). Catalysed by rhamnulose-1-phosphate aldolase: rhaD (SeHA_C4374).
L-Arabinose <=> L-Ribulose (R01761, EC 5.3.1.4). Catalysed by L-arabinose isomerase: araA (SeHA_C0108).
O-Succinyl-L-homoserine <=> 2-Oxobutanoate. O-Succinyl-L-homoserine + H2O <=> 2-Oxobutanoate + Succinate + Ammonia (R00999, EC 2.5.1.48). Catalysed by cystathionine gamma-synthase: metB.
O-Succinyl-L-homoserine <=> L-Homocysteine. O-Succinyl-L-homoserine + Hydrogen sulfide <=> L-Homocysteine + Succinate (R01288, EC 2.5.1.48). Catalysed by cystathionine gamma-synthase: metB.
Indolepyruvate <=> Indole-3-acetaldehyde. Indolepyruvate <=> Indole-3-acetaldehyde + CO2 (R01974, EC 4.1.1.74). Catalysed by indolepyruvate decarboxylase: SeHA_C2663.
3,4-Dihydroxyphenylacetaldehyde <=> 3,4-Dihydroxyphenylacetate. 3,4-Dihydroxyphenylacetaldehyde + NAD+ + H2O <=> 3,4-Dihydroxyphenylacetate + NADH + H+ (R03300, EC 1.2.1.39). Catalysed by phenylacetaldehyde dehydrogenase: SeHA_C3372.
3-Hydroxyanthranilate <=> Cinnavalininate. 2 3-Hydroxyanthranilate + 4 Oxygen <=> Cinnavalininate + 2 Superoxide + 2 Hydrogen peroxide + 2 H+ (R02670, EC 1.11.1.21, 1.11.1.6). Catalysed by catalase: SeHA_C1447; catalase-peroxidase: katG.
Nicotinate D-ribonucleotide <=> Nicotinate. Nicotinate D-ribonucleotide + Diphosphate + ADP + Orthophosphate <=> Nicotinate + 5-Phospho-alpha-D-ribose 1-diphosphate + ATP + H2O + H+ (R01724, EC 6.3.4.21). Catalysed by nicotinate phosphoribosyltransferase: pncB (SeHA_C1106).
Nicotinate <=> Nicotinamide. Nicotinamide + H2O <=> Nicotinate + Ammonia (R01268, EC 3.5.1.19). Catalysed by nicotinamidase/pyrazinamidase: SeHA_C1420.
Nicotinate D-ribonucleotide <=> Deamino-NAD+. Deamino-NAD+ + H2O <=> AMP + Nicotinate D-ribonucleotide (R03004, EC 3.6.1.22, 3.6.1.9). Catalysed by NAD+ diphosphatase: nudC (SeHA_C4497); nucleoside triphosphate diphosphatase: SeHA_C3151.
Nicotinate D-ribonucleotide <=> Nicotinate D-ribonucleoside. Nicotinate D-ribonucleotide + H2O <=> Nicotinate D-ribonucleoside + Orthophosphate (R03346, EC 3.1.3.5). Catalysed by 5'-nucleotidase: SeHA_C0800; 5'/3'-nucleotidase: surE; 5'-nucleotidase / UDP-sugar diphosphatase: SeHA_C0601.
Nicotinate D-ribonucleoside <=> Nicotinate. Nicotinate D-ribonucleoside + Orthophosphate <=> Nicotinate + alpha-D-Ribose 1-phosphate + H+ (R02295, EC 2.4.2.1). Catalysed by purine-nucleoside phosphorylase: xapA; purine-nucleoside phosphorylase: deoD.
NAD+ <=> NADP+. ATP + NAD+ <=> ADP + NADP+ (R00104, EC 2.7.1.23). Catalysed by NAD+ kinase: ppnK (SeHA_C2898).
NAD+ <=> NADP+. NADPH + NAD+ <=> NADP+ + NADH (R00112, EC 1.6.1.1). Catalysed by NAD(P) transhydrogenase: sthA (SeHA_C4454).
NAD+ <=> Nicotinamide. NAD+ + Histone N6-acetyl-L-lysine + H2O <=> Nicotinamide + Histone-L-lysine + O-Acetyl-ADP-ribose + H+ (R10633, EC 2.3.1.286). Catalysed by NAD-dependent protein deacetylase/lipoamidase: SeHA_C1336.
NAD+ <=> Nicotinamide. NAD+ + Protein N6-acetyl-L-lysine + H2O <=> Nicotinamide + Protein lysine + O-Acetyl-ADP-ribose + H+ (R10634, EC 2.3.1.286). Catalysed by NAD-dependent protein deacetylase/lipoamidase: SeHA_C1336.
NAD+ <=> NADP+. NADPH + NAD+ + H+ <=> NADP+ + NADH + H+ (R13176, EC 7.1.1.1). Catalysed by proton-translocating NAD(P)+ transhydrogenase subunit alpha: pntA (SeHA_C1647); proton-translocating NAD(P)+ transhydrogenase subunit beta: SeHA_C1648.
dGDP <=> dGTP. dGTP + Pyruvate <=> dGDP + Phosphoenolpyruvate (R01858, EC 2.7.1.40). Catalysed by pyruvate kinase: pykF, pykA.
dGDP <=> dGMP. ATP + dGMP <=> ADP + dGDP (R02090, EC 2.7.4.8). Catalysed by guanylate kinase: gmk.
dCDP <=> dCMP. ATP + dCMP <=> ADP + dCDP (R01665, EC 2.7.4.25). Catalysed by CMP/dCMP kinase: cmk.
2-(alpha-D-Mannosyl)-3-phosphoglycerate <=> 2-O-(alpha-D-Mannosyl)-D-glycerate. 2-(alpha-D-Mannosyl)-3-phosphoglycerate + H2O <=> 2-O-(alpha-D-Mannosyl)-D-glycerate + Orthophosphate (R05790, EC 3.1.3.70). Catalysed by mannosyl-3-phosphoglycerate phosphatase: SeHA_C2203.
L-Alanine <=> D-Alanine (R00401, EC 5.1.1.1). Catalysed by alanine racemase: alr (SeHA_C2000), alr (SeHA_C4589).
Formate <=> CO2. Formate + NAD+ <=> H+ + CO2 + NADH (R00519, EC 1.17.1.9). Catalysed by formate dehydrogenase iron-sulfur subunit: fdoH (SeHA_C4362); formate dehydrogenase subunit gamma: fdoI (SeHA_C4361).
L-Citrulline <=> L-Arginine. L-Arginine + H2O <=> L-Citrulline + Ammonia (R00552, EC 3.5.3.6). Catalysed by arginine deiminase: arcA (SeHA_C4869).
L-Arginine <=> D-Arginine (R00567, EC 5.1.1.10). Catalysed by amino-acid racemase: SeHA_C3231.
Indole <=> L-Tryptophan. L-Serine + Indole <=> L-Tryptophan + H2O (R00674, EC 4.2.1.20). Catalysed by tryptophan synthase alpha chain: trpA; tryptophan synthase beta chain: trpB.
3-Dehydroshikimate <=> Shikimate. Shikimate + NAD+ <=> 3-Dehydroshikimate + NADH + H+ (R06847, EC 1.1.1.282). Catalysed by quinate/shikimate dehydrogenase: SeHA_C1490.
Pyridoxal phosphate <=> Pyridoxamine phosphate. Pyridoxamine phosphate + H2O + Oxygen <=> Pyridoxal phosphate + Ammonia + Hydrogen peroxide (R00277, EC 1.4.3.5). Catalysed by pyridoxamine 5'-phosphate oxidase: pdxH.
Pyridoxamine phosphate <=> Pyridoxamine. ATP + Pyridoxamine <=> ADP + Pyridoxamine phosphate (R02493, EC 2.7.1.35). Catalysed by pyridoxine kinase: SeHA_C1620, SeHA_C2695.
D-Glucono-1,5-lactone <=> D-Glucose. D-Glucose + Ubiquinone <=> D-Glucono-1,5-lactone + Ubiquinol (R06620, EC 1.1.5.2). Catalysed by quinoprotein glucose dehydrogenase: gcd (SeHA_C0193).
D-Gluconic acid <=> 6-Phospho-D-gluconate. ATP + D-Gluconic acid <=> ADP + 6-Phospho-D-gluconate (R01737, EC 2.7.1.12). Catalysed by gluconokinase: aroK (SeHA_C3851), aroK (SeHA_C4889).
2-Dehydro-3-deoxy-D-gluconate <=> (4S)-4,6-Dihydroxy-2,5-dioxohexanoate. 2-Dehydro-3-deoxy-D-gluconate + NAD+ <=> (4S)-4,6-Dihydroxy-2,5-dioxohexanoate + NADH + H+ (R01542, EC 1.1.1.127). Catalysed by 2-dehydro-3-deoxy-D-gluconate 5-dehydrogenase: kduD (SeHA_C3233).
O-Phospho-L-serine <=> L-Cysteine. O-Phospho-L-serine + Hydrogen sulfide <=> L-Cysteine + Orthophosphate (R07274, EC 2.5.1.47). Catalysed by cysteine synthase: SeHA_C0561, cysK.
Thiamine <=> Thiamin monophosphate. ATP + Thiamine <=> ADP + Thiamin monophosphate (R02134, EC 2.7.1.89). Catalysed by thiamine kinase: thiK (SeHA_C1322).
Thymine <=> Thymidine. Thymidine + Orthophosphate <=> Thymine + 2-Deoxy-D-ribose 1-phosphate (R01570, EC 2.4.2.2, 2.4.2.4). Catalysed by thymidine phosphorylase: deoA (SeHA_C4976); purine/pyrimidine-nucleoside phosphorylase: SeHA_C0489.
Thymidine <=> dTMP. ATP + Thymidine <=> ADP + dTMP (R01567, EC 2.7.1.21). Catalysed by thymidine kinase: tdk (SeHA_C1940).
dTTP <=> dTMP. dTTP + H2O <=> dTMP + Diphosphate (R11323, EC 3.6.1.9, 3.6.1.-). Catalysed by nucleoside triphosphate diphosphatase: SeHA_C3151; nucleoside triphosphate pyrophosphatase: maf.
dTMP <=> Thymine. dTMP + H2O <=> Thymine + 2-Deoxy-D-ribose 1-phosphate (R12956, EC 3.2.2.10). Catalysed by pyrimidine/purine-5'-nucleotide nucleosidase: SeHA_C3176.
Thymidine <=> dTMP. dTMP + H2O <=> Thymidine + Orthophosphate (R01569, EC 3.1.3.5, 3.1.3.89, 3.1.3.-). Catalysed by 5'-nucleotidase: SeHA_C0800; 5'/3'-nucleotidase: surE; 5'-deoxynucleotidase: SeHA_C2572; pyrimidine 5'-nucleotidase: yjjG; 5'-nucleotidase / UDP-sugar diphosphatase: SeHA_C0601.
7,8-Diaminononanoate <=> 8-Amino-7-(carboxyamino)nonanoate. 7,8-Diaminononanoate + CO2 <=> 8-Amino-7-(carboxyamino)nonanoate (R12933, EC 6.3.3.3). Catalysed by dethiobiotin synthetase: bioD, bioD2.
3-Hydroxypimeloyl-CoA <=> 3-Oxopimeloyl-CoA. 3-Hydroxypimeloyl-CoA + NAD+ <=> 3-Oxopimeloyl-CoA + NADH + H+ (R05305, EC 1.1.1.35). Catalysed by 3-hydroxyacyl-CoA dehydrogenase / enoyl-CoA hydratase / 3-hydroxybutyryl-CoA epimerase: fadJ; 3-hydroxyacyl-CoA dehydrogenase / enoyl-CoA hydratase / 3-hydroxybutyryl-CoA epimerase / enoyl-CoA isomerase: fadB.
3-Oxopimeloyl-CoA <=> Glutaryl-CoA. 3-Oxopimeloyl-CoA + CoA <=> Glutaryl-CoA + Acetyl-CoA (R05586, EC 2.3.1.16). Catalysed by acetyl-CoA acyltransferase: fadI, fadA.
Biotin <=> Biotinyl-5'-AMP. ATP + Biotin <=> Diphosphate + Biotinyl-5'-AMP (R01074, EC 6.3.4.15). Catalysed by BirA family transcriptional regulator, biotin operon repressor / biotin---[acetyl-CoA-carboxylase] ligase: SeHA_C4468.
Biotinyl-5'-AMP <=> Holo-[carboxylase]. Biotinyl-5'-AMP + Apo-[carboxylase] <=> AMP + Holo-[carboxylase] (R05145, EC 6.3.4.15). Catalysed by BirA family transcriptional regulator, biotin operon repressor / biotin---[acetyl-CoA-carboxylase] ligase: SeHA_C4468.
Allantoate <=> (S)-Ureidoglycine. Allantoate + H2O <=> (S)-Ureidoglycine + Ammonia + CO2 (R02423, EC 3.5.3.9). Catalysed by allantoate deiminase: allC (SeHA_C0634).
(S)-Ureidoglycine <=> (S)-Ureidoglycolate. (S)-Ureidoglycine + H2O <=> (S)-Ureidoglycolate + Ammonia (R05554, EC 3.5.3.26). Catalysed by (S)-ureidoglycine aminohydrolase: SeHA_C0633.
(S)-Ureidoglycolate <=> Urea. (S)-Ureidoglycolate <=> Glyoxylate + Urea (R00776, EC 4.3.2.3). Catalysed by ureidoglycolate lyase: allA (SeHA_C0623).
HCO3- <=> CO2. HCO3- + H+ <=> CO2 + H2O (R10092, EC 4.2.1.1). Catalysed by carbonic anhydrase: SeHA_C0195.
(S)-Ureidoglycolate <=> Oxalureate. (S)-Ureidoglycolate + NAD+ <=> Oxalureate + NADH + H+ (R02935, EC 1.1.1.350). Catalysed by ureidoglycolate dehydrogenase (NAD+): allD (SeHA_C0635).
(S)-Ureidoglycolate <=> Oxalureate. (S)-Ureidoglycolate + NADP+ <=> Oxalureate + NADPH + H+ (R02936, EC 1.1.1.154). Catalysed by ureidoglycolate dehydrogenase (NAD+): allD.
Starch <=> Dextrin. Starch <=> Dextrin + Maltose (R02112, EC 3.2.1.1). Catalysed by alpha-amylase: SeHA_C2178, SeHA_C3987.
Maltodextrin <=> Maltose. Maltodextrin + H2O <=> Maltose (R11262, EC 3.2.1.1). Catalysed by alpha-amylase: SeHA_C2178, SeHA_C3987.
Maltose <=> D-Glucose. Maltose + H2O <=> 2 D-Glucose (R00028, EC 3.2.1.20). Catalysed by alpha-glucosidase: SeHA_C0501.
Maltose <=> D-Glucose. Amylose + n D-Glucose <=> n Maltose (R05196, EC 2.4.1.25). Catalysed by 4-alpha-glucanotransferase: malQ.
Tetrahydrobiopterin <=> 7,8-Dihydrobiopterin. Tetrahydrobiopterin + NADP+ <=> 7,8-Dihydrobiopterin + NADPH + H+ (R11765, EC 1.5.1.3). Catalysed by dihydrofolate reductase: folA.
O-Acetyl-L-serine <=> S-Sulfo-L-cysteine. O-Acetyl-L-serine + Thiosulfate <=> S-Sulfo-L-cysteine + Acetate (R03132, EC 2.5.1.144). Catalysed by S-sulfo-L-cysteine synthase (O-acetyl-L-serine-dependent): cysM (SeHA_C2700).
Naringenin <=> Naringenin 7-O-beta-D-glucoside. Naringenin 7-O-beta-D-glucoside + H2O <=> Naringenin + beta-D-Glucose (R13081, EC 3.2.1.21). Catalysed by beta-glucosidase: SeHA_C2400.
N-Acetylneuraminate <=> N-Acetyl-D-mannosamine. N-Acetylneuraminate <=> N-Acetyl-D-mannosamine + Pyruvate (R01811, EC 4.1.3.3). Catalysed by N-acetylneuraminate lyase: nanA (SeHA_C3637).
(S)-4-Hydroxymandelonitrile <=> Dhurrin. Dhurrin + H2O <=> (S)-4-Hydroxymandelonitrile + beta-D-Glucose (R10035, EC 3.2.1.21). Catalysed by beta-glucosidase: SeHA_C2400.
Reduced FMN <=> Prenylated FMNH2. Dimethylallyl phosphate + Reduced FMN <=> Prenylated FMNH2 + Orthophosphate (R11225, EC 2.5.1.129). Catalysed by flavin prenyltransferase: SeHA_C2598, kpdB.
2-Hydroxyhepta-2,4-dienedioate <=> 2,4-Dihydroxyhept-2-enedioate. 2-Hydroxyhepta-2,4-dienedioate + H2O <=> 2,4-Dihydroxyhept-2-enedioate (R06897, EC 4.2.1.-). Catalysed by 2-oxo-hept-3-ene-1,7-dioate hydratase: hpaH (SeHA_C1215).
2-Oxohept-3-enedioate <=> 2,4-Dihydroxyhept-2-enedioate. 2-Oxohept-3-enedioate + H2O <=> 2,4-Dihydroxyhept-2-enedioate (R04132, EC 4.2.1.-). Catalysed by 2-oxo-hept-3-ene-1,7-dioate hydratase: hpaH.
L-Ribulose 5-phosphate <=> L-Ribulose. ATP + L-Ribulose <=> ADP + L-Ribulose 5-phosphate (R02439, EC 2.7.1.16). Catalysed by L-ribulokinase: araB.
S-(Hydroxymethyl)glutathione <=> S-Formylglutathione. S-(Hydroxymethyl)glutathione + NAD+ <=> S-Formylglutathione + NADH + H+ (R06983, EC 1.1.1.284). Catalysed by S-(hydroxymethyl)glutathione dehydrogenase / alcohol dehydrogenase: SeHA_C1805.
S-Formylglutathione <=> Formate. S-Formylglutathione + H2O <=> Formate + Glutathione (R00527, EC 3.1.2.12). Catalysed by S-formylglutathione hydrolase: fghA (SeHA_C2429).
Trimethylamine <=> Trimethylamine N-oxide. Trimethylamine + 2 Ferricytochrome c + H2O <=> Trimethylamine N-oxide + 2 Ferrocytochrome c + 2 H+ (R02560, EC 1.7.2.3). Catalysed by trimethylamine-N-oxide reductase (cytochrome c): torA (SeHA_C4154).
Molybdoenzyme molybdenum cofactor <=> Guanylyl molybdenum cofactor. Molybdoenzyme molybdenum cofactor + GTP <=> Guanylyl molybdenum cofactor + Diphosphate (R11581, EC 2.7.7.77). Catalysed by molybdenum cofactor guanylyltransferase: mobA (SeHA_C4321).
5-Oxoproline <=> L-Glutamate. ATP + 5-Oxoproline + 2 H2O <=> ADP + Orthophosphate + L-Glutamate (R00251, EC 3.5.2.9). Catalysed by 5-oxoprolinase (ATP-hydrolysing) subunit A: SeHA_C0837; 5-oxoprolinase (ATP-hydrolysing) subunit B: SeHA_C0835; 5-oxoprolinase (ATP-hydrolysing) subunit C: SeHA_C0836.
Propanoate <=> Propanoyl-CoA. ATP + Propanoate + CoA <=> AMP + Diphosphate + Propanoyl-CoA (R00925, EC 6.2.1.1, 6.2.1.17). Catalysed by acetyl-CoA synthetase: acsA; propionyl-CoA synthetase: prpE (SeHA_C0465).
Propanoate <=> Propanoyl phosphate. ATP + Propanoate <=> ADP + Propanoyl phosphate (R01353, EC 2.7.2.1, 2.7.2.15). Catalysed by acetate kinase: ackA; propionate kinase: ackA (SeHA_C3537); propionate kinase: ackA (SeHA_C2280).
D-Tagatose 6-phosphate <=> D-Tagatose 1,6-bisphosphate. D-Tagatose 6-phosphate + ATP <=> D-Tagatose 1,6-bisphosphate + ADP (R03236, EC 2.7.1.11). Catalysed by 6-phosphofructokinase 1: pfkA; 6-phosphofructokinase 2: pfkB.
D-Tagatose 1,6-bisphosphate <=> D-Glyceraldehyde 3-phosphate. D-Tagatose 1,6-bisphosphate <=> Glycerone phosphate + D-Glyceraldehyde 3-phosphate (R01069, EC 4.1.2.40). Catalysed by tagatose 1,6-diphosphate aldolase GatY/KbaY: SeHA_C3551; D-tagatose-1,6-bisphosphate aldolase subunit GatZ/KbaZ: SeHA_C3552.
D-Tagatose 6-phosphate <=> D-Tagatose 1,6-bisphosphate. CTP + D-Tagatose 6-phosphate <=> CDP + D-Tagatose 1,6-bisphosphate (R03237, EC 2.7.1.11). Catalysed by 6-phosphofructokinase 1: pfkA; 6-phosphofructokinase 2: pfkB.
D-Tagatose 6-phosphate <=> D-Tagatose 1,6-bisphosphate. UTP + D-Tagatose 6-phosphate <=> UDP + D-Tagatose 1,6-bisphosphate (R03238, EC 2.7.1.11). Catalysed by 6-phosphofructokinase 1: pfkA; 6-phosphofructokinase 2: pfkB.
D-Tagatose 6-phosphate <=> D-Tagatose 1,6-bisphosphate. ITP + D-Tagatose 6-phosphate <=> IDP + D-Tagatose 1,6-bisphosphate (R03239, EC 2.7.1.11). Catalysed by 6-phosphofructokinase 1: pfkA; 6-phosphofructokinase 2: pfkB.
myo-Inositol 4-phosphate <=> myo-Inositol. myo-Inositol 4-phosphate + H2O <=> myo-Inositol + Orthophosphate (R01186, EC 3.1.3.25). Catalysed by myo-inositol-1(or 4)-monophosphatase: suhB.
Glycerone <=> Glycerol. Glycerol + NAD+ <=> Glycerone + NADH + H+ (R01034, EC 1.1.1.6). Catalysed by glycerol dehydrogenase: SeHA_C3838, SeHA_C4443.
4-Aminobutyraldehyde <=> 4-Aminobutanoate. 4-Aminobutyraldehyde + NAD+ + H2O <=> 4-Aminobutanoate + NADH + H+ (R02549, EC 1.2.1.19). Catalysed by aminobutyraldehyde dehydrogenase: ydcW.
Putrescine <=> N-Acetylputrescine. Acetyl-CoA + Putrescine <=> CoA + N-Acetylputrescine (R01154, EC 2.3.1.57). Catalysed by diamine N-acetyltransferase: speG (SeHA_C1672).
Putrescine <=> 4-Aminobutyraldehyde. Putrescine + 2-Oxoglutarate <=> 4-Aminobutyraldehyde + L-Glutamate (R01155, EC 2.6.1.82). Catalysed by putrescine aminotransferase: ygjG.
3,4-Dihydroxymandelaldehyde <=> 3,4-Dihydroxyphenylethyleneglycol. 3,4-Dihydroxyphenylethyleneglycol + NAD+ <=> 3,4-Dihydroxymandelaldehyde + NADH + H+ (R04880, EC 1.1.1.1). Catalysed by alcohol dehydrogenase: fucO; S-(hydroxymethyl)glutathione dehydrogenase / alcohol dehydrogenase: SeHA_C1805; acetaldehyde dehydrogenase / alcohol dehydrogenase: adhE; alcohol dehydrogenase, propanol-preferring: SeHA_C1744.
Creatinine <=> N-Methylhydantoin. Creatinine + H2O <=> N-Methylhydantoin + Ammonia (R02922, EC 3.5.4.21). Catalysed by cytosine/creatinine deaminase: SeHA_C3632.
L-Glutamate 5-semialdehyde <=> L-Glutamate. L-Glutamate 5-semialdehyde + NAD+ + H2O <=> L-Glutamate + NADH + H+ (R00245, EC 1.2.1.88). Catalysed by RHH-type transcriptional regulator, proline utilization regulon repressor / proline dehydrogenase / delta 1-pyrroline-5-carboxylate dehydrogenase: SeHA_C1233.
3'-Phosphoadenylyl sulfate <=> Adenylyl sulfate. 3'-Phosphoadenylyl sulfate + H2O <=> Adenylyl sulfate + Orthophosphate (R00508, EC 3.1.3.7). Catalysed by 3'(2'), 5'-bisphosphate nucleotidase: cysQ (SeHA_C4823).
Galactitol <=> Galactitol 1-phosphate. Galactitol + Protein N(pi)-phospho-L-histidine <=> Galactitol 1-phosphate + Protein histidine (R05570, EC 2.7.1.200). Catalysed by galactitol PTS system EIIA component: SeHA_C1794, SeHA_C3257, SeHA_C3262, SeHA_C3553, SeHA_C4115; galactitol PTS system EIIB component: SeHA_C1791, SeHA_C3261, SeHA_C3554, SeHA_C4114; galactitol PTS system EIIC component: SeHA_C1792, SeHA_C3255, SeHA_C3260, SeHA_C3555, SeHA_C4113.
Galactitol 1-phosphate <=> D-Tagatose 6-phosphate. Galactitol 1-phosphate + NAD+ <=> D-Tagatose 6-phosphate + NADH + H+ (R05571, EC 1.1.1.251). Catalysed by galactitol-1-phosphate 5-dehydrogenase: SeHA_C3556.
D-Galactose <=> D-Tagatose (R13545, EC 5.3.1.4). Catalysed by L-arabinose isomerase: araA.
UDP-L-arabinose <=> UDP-L-arabinofuranose (R09009, EC 5.4.99.9). Catalysed by UDP-galactopyranose mutase: glf.
Raffinose <=> Sucrose. Raffinose + H2O <=> D-Galactose + Sucrose (R01103, EC 3.2.1.22). Catalysed by alpha-galactosidase: SeHA_C4644.
Melibiose <=> D-Glucose. Melibiose + H2O <=> D-Galactose + D-Glucose (R01101, EC 3.2.1.22). Catalysed by alpha-galactosidase: SeHA_C4644.
D-Gal alpha 1->6D-Gal alpha 1->6D-Glucose <=> D-Galactose. D-Gal alpha 1->6D-Gal alpha 1->6D-Glucose + H2O <=> D-Galactose + Melibiose (R05549, EC 3.2.1.22). Catalysed by alpha-galactosidase: SeHA_C4644.
Raffinose <=> Stachyose. Stachyose + H2O <=> Raffinose + D-Galactose (R03634, EC 3.2.1.22). Catalysed by alpha-galactosidase: SeHA_C4644.
sn-Glycerol 3-phosphate <=> Glycerone phosphate. sn-Glycerol 3-phosphate + NAD+ <=> Glycerone phosphate + NADH + H+ (R00842, EC 1.1.1.94). Catalysed by glycerol-3-phosphate dehydrogenase (NAD(P)+): SeHA_C4025.
sn-Glycerol 3-phosphate <=> Glycerone phosphate. sn-Glycerol 3-phosphate + NADP+ <=> Glycerone phosphate + NADPH + H+ (R00844, EC 1.1.1.94). Catalysed by glycerol-3-phosphate dehydrogenase (NAD(P)+): SeHA_C4025.
sn-Glycerol 3-phosphate <=> Glycerol. ATP + Glycerol <=> ADP + sn-Glycerol 3-phosphate (R00847, EC 2.7.1.30). Catalysed by glycerol kinase: glpK (SeHA_C4417).
sn-Glycerol 3-phosphate <=> Glycerone phosphate. sn-Glycerol 3-phosphate + FAD <=> Glycerone phosphate + FADH2 (R00848, EC 1.1.5.3). Catalysed by glycerol-3-phosphate dehydrogenase: glpA (SeHA_C2524), SeHA_C3834; glycerol-3-phosphate dehydrogenase subunit B: glpB (SeHA_C2525); glycerol-3-phosphate dehydrogenase subunit C: glpC (SeHA_C2526).
sn-Glycerol 3-phosphate <=> 1-Acyl-sn-glycerol 3-phosphate. Acyl phosphate + sn-Glycerol 3-phosphate <=> 1-Acyl-sn-glycerol 3-phosphate + Orthophosphate (R12241, EC 2.3.1.275). Catalysed by acyl phosphate:glycerol-3-phosphate acyltransferase: SeHA_C3461.
1-Organyl-2-lyso-sn-glycero-3-phosphocholine <=> 1-Radyl-2-acyl-sn-glycero-3-phosphocholine. 1-Radyl-2-acyl-sn-glycero-3-phosphocholine + H2O <=> 1-Organyl-2-lyso-sn-glycero-3-phosphocholine + Carboxylate (R07387, EC 3.1.1.4). Catalysed by phospholipase A1/A2: SeHA_C4284.
1,2-Diacyl-sn-glycerol <=> Phosphatidate. ATP + 1,2-Diacyl-sn-glycerol <=> ADP + Phosphatidate (R02240, EC 2.7.1.107). Catalysed by diacylglycerol kinase (ATP): dgkA (SeHA_C4578).
N-Acetyl-D-glucosamine 6-phosphate <=> D-Glucosamine 6-phosphate. N-Acetyl-D-glucosamine 6-phosphate + H2O <=> D-Glucosamine 6-phosphate + Acetate (R02059, EC 3.5.1.25). Catalysed by N-acetylglucosamine-6-phosphate deacetylase: nagA2 (SeHA_C0802).
N-Acetyl-D-glucosamine 6-phosphate <=> N-Acetyl-D-mannosamine 6-phosphate (R02087, EC 5.1.3.9). Catalysed by N-acylglucosamine-6-phosphate 2-epimerase: SeHA_C1239, SeHA_C3635.
N-Acetyl-D-glucosamine 6-phosphate <=> N-Acetylmuramic acid 6-phosphate. (R)-Lactate + N-Acetyl-D-glucosamine 6-phosphate <=> N-Acetylmuramic acid 6-phosphate + H2O (R08555, EC 4.2.1.126). Catalysed by N-acetylmuramic acid 6-phosphate etherase: murQ (SeHA_C2837).
Ethylene glycol <=> Glycolaldehyde. Ethylene glycol + NAD+ <=> Glycolaldehyde + NADH + H+ (R01781, EC 1.1.1.77). Catalysed by lactaldehyde reductase: fucO (SeHA_C3181).
Lactosylceramide <=> Globotriaosylceramide. H2O + Globotriaosylceramide <=> D-Galactose + Lactosylceramide (R05961, EC 3.2.1.22). Catalysed by alpha-galactosidase: SeHA_C4644.
5-Dehydro-4-deoxy-D-glucuronate <=> (4S)-4,6-Dihydroxy-2,5-dioxohexanoate (R04383, EC 5.3.1.17). Catalysed by 4-deoxy-L-threo-5-hexosulose-uronate ketol-isomerase: kduI (SeHA_C3234).
Ethanolamine <=> Acetaldehyde. Ethanolamine <=> Acetaldehyde + Ammonia (R00749, EC 4.3.1.7). Catalysed by ethanolamine ammonia-lyase large subunit: eutB (SeHA_C2718); ethanolamine ammonia-lyase small subunit: eutC (SeHA_C2717); ethanolamine utilization protein EutA: eutA (SeHA_C2719).
CDP-diacylglycerol <=> Phosphatidylglycerophosphate. CDP-diacylglycerol + sn-Glycerol 3-phosphate <=> CMP + Phosphatidylglycerophosphate (R01801, EC 2.7.8.5). Catalysed by CDP-diacylglycerol---glycerol-3-phosphate 3-phosphatidyltransferase: pgsA (SeHA_C2160).
Phosphatidylglycerophosphate <=> Phosphatidylglycerol. Phosphatidylglycerophosphate + H2O <=> Phosphatidylglycerol + Orthophosphate (R02029, EC 3.1.3.27). Catalysed by phosphatidylglycerophosphatase A: pgpA (SeHA_C0522); phosphatidylglycerophosphatase B: SeHA_C1897.
Cardiolipin <=> Phosphatidylglycerol. 2 Phosphatidylglycerol <=> Cardiolipin + Glycerol (R07390, EC 2.7.8.-). Catalysed by cardiolipin synthase A/B: SeHA_C0939, SeHA_C1930.
Cardiolipin <=> Phosphatidylglycerol. Phosphatidylglycerol + Phosphatidylethanolamine <=> Cardiolipin + Ethanolamine (R11062, EC 2.7.8.-). Catalysed by cardiolipin synthase C: SeHA_C1259.
D-Glucose 6-phosphate <=> D-Glucose. ATP + D-Glucose <=> ADP + D-Glucose 6-phosphate (R00299, EC 2.7.1.2). Catalysed by glucokinase: glk.
D-Glucose 6-phosphate <=> D-Fructose 6-phosphate (R00771, EC 5.3.1.9). Catalysed by glucose-6-phosphate isomerase: pgi; glucose-6-phosphate isomerase, archaeal: SeHA_C2931.
D-Ornithine <=> Putrescine. D-Ornithine <=> Putrescine + CO2 (R12304, EC 4.1.1.116). Catalysed by D-ornithine/D-lysine decarboxylase: SeHA_C2602.
Glutathione <=> Cys-Gly. Glutathione + H2O <=> Cys-Gly + L-Glutamate (R00494, EC 3.4.19.13). Catalysed by gamma-glutamyltranspeptidase / glutathione hydrolase: ggt (SeHA_C3863).
Cys-Gly <=> Glycine + L-Cysteine. Cys-Gly + H2O <=> L-Cysteine + Glycine (R00899, EC 3.4.11.1, 3.4.11.2, 3.4.11.23, 3.4.13.-). Catalysed by leucyl aminopeptidase: pepA (SeHA_C4882); aminopeptidase N: pepN (SeHA_C1166); dipeptidase D: pepD (SeHA_C0357); PepB aminopeptidase: SeHA_C2798.
Glutathione <=> (5-L-Glutamyl)-L-amino acid. Glutathione + L-Amino acid <=> Cys-Gly + (5-L-Glutamyl)-L-amino acid (R01262, EC 2.3.2.2). Catalysed by gamma-glutamyltranspeptidase / glutathione hydrolase: ggt.
Glutathione <=> R-S-Glutathione. RX + Glutathione <=> Halide + R-S-Glutathione (R03522, EC 2.5.1.18). Catalysed by glutathione S-transferase: SeHA_C0995, gst (SeHA_C1621), SeHA_C2589, SeHA_C4611.
R-S-Glutathione <=> R-S-Cysteinylglycine. R-S-Glutathione + H2O <=> R-S-Cysteinylglycine + L-Glutamate (R03916, EC 2.3.2.2). Catalysed by gamma-glutamyltranspeptidase / glutathione hydrolase: ggt.
R-S-Cysteinylglycine <=> S-Substituted L-cysteine. R-S-Cysteinylglycine + H2O <=> S-Substituted L-cysteine + Glycine (R04951, EC 3.4.11.1, 3.4.11.2, 3.4.11.23, 3.4.13.-). Catalysed by leucyl aminopeptidase: pepA; aminopeptidase N: pepN; dipeptidase D: pepD; PepB aminopeptidase: SeHA_C2798.
Glutathione disulfide <=> Glutathione. 2 Glutathione + NADP+ <=> Glutathione disulfide + NADPH + H+ (R00115, EC 1.8.1.7). Catalysed by glutathione reductase (NADPH): gor (SeHA_C3911).
Glutathione disulfide <=> Glutathione. Hydrogen peroxide + 2 Glutathione <=> Glutathione disulfide + 2 H2O (R00274, EC 1.11.1.9). Catalysed by glutathione peroxidase: SeHA_C1469.
Tetrathionate <=> Thiosulfate. Tetrathionate + 2 e- <=> 2 Thiosulfate (R10150). Catalysed by tetrathionate reductase subunit A: SeHA_C1517; tetrathionate reductase subunit B: SeHA_C1519; tetrathionate reductase subunit C: SeHA_C1518.
L-Fucose <=> L-Fuculose (R03163, EC 5.3.1.25, 5.3.1.3). Catalysed by L-fucose/D-arabinose isomerase: fucI (SeHA_C3186).
L-Fuculose <=> L-Fuculose 1-phosphate. ATP + L-Fuculose <=> ADP + L-Fuculose 1-phosphate (R03241, EC 2.7.1.51). Catalysed by L-fuculokinase: fucK (SeHA_C3187).
L-Fuculose 1-phosphate <=> Glycerone phosphate. L-Fuculose 1-phosphate <=> Glycerone phosphate + (S)-Lactaldehyde (R02262, EC 4.1.2.17). Catalysed by L-fuculose-phosphate aldolase: fucA.
(R,R)-Tartaric acid <=> Oxaloacetate. (R,R)-Tartaric acid <=> Oxaloacetate + H2O (R00339, EC 4.2.1.32). Catalysed by L(+)-tartrate dehydratase alpha subunit: SeHA_C3653; L(+)-tartrate dehydratase beta subunit: SeHA_C3652.
4-Hydroxy-2-oxoglutarate <=> Glyoxylate. 4-Hydroxy-2-oxoglutarate <=> Pyruvate + Glyoxylate (R00470, EC 4.1.3.42). Catalysed by 2-dehydro-3-deoxyphosphogluconate aldolase / (4S)-4-hydroxy-2-oxoglutarate aldolase: eda.
L-Asparagine <=> L-Aspartate. ATP + L-Aspartate + Ammonia <=> AMP + Diphosphate + L-Asparagine (R00483, EC 6.3.1.1). Catalysed by aspartate--ammonia ligase: asnA (SeHA_C4210).
L-Asparagine <=> L-Aspartate. L-Asparagine + H2O <=> L-Aspartate + Ammonia (R00485, EC 3.5.1.1). Catalysed by L-asparaginase: ansA (SeHA_C1421), SeHA_C3345, SeHA_C3912; L-asparaginase / beta-aspartyl-peptidase: SeHA_C0977.
L-Asparagine <=> L-Aspartate. ATP + L-Aspartate + L-Glutamine + H2O <=> AMP + Diphosphate + L-Asparagine + L-Glutamate (R00578, EC 6.3.5.4). Catalysed by asparagine synthase (glutamine-hydrolysing): asnB (SeHA_C0799).
ITP <=> IDP. ITP + H2O <=> IDP + Orthophosphate (R00719, EC 3.6.1.73). Catalysed by inosine/xanthosine triphosphatase: SeHA_C4994.
ITP <=> IMP. ITP + H2O <=> IMP + Diphosphate (R00720, EC 3.6.1.66). Catalysed by XTP/dITP diphosphohydrolase: rdgB; nucleoside triphosphate diphosphatase: SeHA_C3151.
ITP <=> IDP. ATP + IDP <=> ADP + ITP (R00722, EC 2.7.4.6). Catalysed by nucleoside-diphosphate kinase: ndk.
Ethanol <=> Acetaldehyde. Ethanol + NADP+ <=> Acetaldehyde + NADPH + H+ (R00746, EC 1.1.1.2). Catalysed by alcohol/geraniol dehydrogenase (NADP+): SeHA_C4890.
Ethanol <=> Acetaldehyde. Ethanol + NAD+ <=> Acetaldehyde + NADH + H+ (R00754, EC 1.1.1.1). Catalysed by alcohol dehydrogenase: fucO; S-(hydroxymethyl)glutathione dehydrogenase / alcohol dehydrogenase: SeHA_C1805; alcohol dehydrogenase: SeHA_C2721; acetaldehyde dehydrogenase / alcohol dehydrogenase: adhE; alcohol dehydrogenase, propanol-preferring: SeHA_C1744.
D-Ribose <=> D-Ribose 5-phosphate. ATP + D-Ribose <=> ADP + D-Ribose 5-phosphate (R01051, EC 2.7.1.15). Catalysed by ribokinase: rbsK (SeHA_C4124), rbsK (SeHA_C4218).
ADP-ribose <=> D-Ribose 5-phosphate. ADP-ribose + H2O <=> AMP + D-Ribose 5-phosphate (R01054, EC 3.6.1.13, 3.6.1.-). Catalysed by ADP-ribose diphosphatase: SeHA_C3436; ADP compounds hydrolase: SeHA_C3800.
Butanal <=> Butanoyl-CoA. Butanal + CoA + NAD+ <=> Butanoyl-CoA + NADH + H+ (R01172, EC 1.2.1.10). Catalysed by acetaldehyde dehydrogenase / alcohol dehydrogenase: adhE.
2-Oxosuccinamate <=> Oxaloacetate. 2-Oxosuccinamate + H2O <=> Oxaloacetate + Ammonia (R00348, EC 3.5.1.3). Catalysed by omega-amidase: SeHA_C0349.
Acyl-[acyl-carrier protein] <=> trans-2,3-Dehydroacyl-[acyl-carrier protein]. Acyl-[acyl-carrier protein] + NADP+ <=> trans-2,3-Dehydroacyl-[acyl-carrier protein] + NADPH + H+ (R01404, EC 1.3.1.10). Catalysed by enoyl-[acyl-carrier protein] reductase I: fabI.
5-Methylcytosine <=> Thymine. 5-Methylcytosine + H2O <=> Thymine + Ammonia (R01411, EC 3.5.4.1). Catalysed by cytosine/creatinine deaminase: SeHA_C3632.
2-Dehydro-3-deoxy-D-xylonate <=> Pyruvate. 2-Dehydro-3-deoxy-D-xylonate <=> Pyruvate + Glycolaldehyde (R01782, EC 4.1.2.28). Catalysed by 2-dehydro-3-deoxy-D-pentonate aldolase: SeHA_C3841.
D-Xylose <=> D-Xylulose (R01432, EC 5.3.1.5). Catalysed by xylose isomerase: xylA.
Cob(I)alamin <=> Cobamide coenzyme. ATP + Cob(I)alamin <=> Triphosphate + Cobamide coenzyme (R01492, EC 2.5.1.154, 2.5.1.17). Catalysed by ethanolamine utilization cobalamin adenosyltransferase: eutT (SeHA_C2727); cob(I)alamin adenosyltransferase: cobO.
Deoxycytidine <=> dCMP. dCMP + H2O <=> Deoxycytidine + Orthophosphate (R01664, EC 3.1.3.5, 3.1.3.89, 3.1.3.-). Catalysed by 5'-nucleotidase: SeHA_C0800; 5'/3'-nucleotidase: surE; 5'-deoxynucleotidase: SeHA_C2572; pyrimidine 5'-nucleotidase: yjjG; 5'-nucleotidase / UDP-sugar diphosphatase: SeHA_C0601.
Butanoic acid <=> Butanoyl-CoA. Butanoyl-CoA + Acetate <=> Butanoic acid + Acetyl-CoA (R01179, EC 2.8.3.8). Catalysed by acetate CoA-transferase: SeHA_C1488.
Pyridoxal <=> Pyridoxamine. Pyridoxamine + H2O + Oxygen <=> Pyridoxal + Ammonia + Hydrogen peroxide (R01710, EC 1.4.3.5). Catalysed by pyridoxamine 5'-phosphate oxidase: pdxH.
Pyridoxal <=> Pyridoxine. Pyridoxine + Oxygen <=> Pyridoxal + Hydrogen peroxide (R01711, EC 1.4.3.5). Catalysed by pyridoxamine 5'-phosphate oxidase: pdxH.
(R)-S-Lactoylglutathione <=> (R)-Lactate. (R)-S-Lactoylglutathione + H2O <=> Glutathione + (R)-Lactate (R01736, EC 3.1.2.6). Catalysed by hydroxyacylglutathione hydrolase: gloB (SeHA_C0299), SeHA_C1095.
2-Keto-D-gluconic acid <=> D-Gluconic acid. D-Gluconic acid + NADP+ <=> 2-Keto-D-gluconic acid + NADPH + H+ (R01739, EC 1.1.1.215). Catalysed by glyoxylate/hydroxypyruvate/2-ketogluconate reductase: SeHA_C3969.

Name of this pathway: Metabolic pathways - Salmonella enterica subsp. enterica serovar Heidelberg SL476
KEGG pathway seh01100
